Transport reactions in Homo sapiens (part 16 of 21)
Subsystem of blankName (saracardoso/Metabolic_Models), a genome-scale metabolic model of Homo sapiens. It holds 4034 reactions and 586 genes.

- H+ [extracellular] + Leucyl-Asparaginyl-Aspartate [extracellular] => H+ [cytosol] + Leucyl-Asparaginyl-Aspartate [cytosol]. Transport of LeuAsnAsp, Extracellular, encoded by SLC15A1 or SLC15A2. Closed in the default model.
- H+ [extracellular] + Leucyl-Aspartyl-Lysine [extracellular] => H+ [cytosol] + Leucyl-Aspartyl-Lysine [cytosol]. Transport of LeuAspLys, Extracellular, encoded by SLC15A1 or SLC15A2. Closed in the default model.
- H+ [extracellular] + Leucyl-Leucyl-Tryptophan [extracellular] => H+ [cytosol] + Leucyl-Leucyl-Tryptophan [cytosol]. Transport of LeuLeuTrp, Extracellular, encoded by SLC15A1 or SLC15A2. Closed in the default model.
- H+ [extracellular] + Leucyl-Proline [extracellular] => H+ [cytosol] + Leucyl-Proline [cytosol]. Transport of LeuPro, Extracellular, encoded by SLC15A1 or SLC15A2. Closed in the default model.
- H+ [extracellular] + Leucyl-Prolyl-Arginine [extracellular] => H+ [cytosol] + Leucyl-Prolyl-Arginine [cytosol]. Transport of LeuProArg, Extracellular, encoded by SLC15A1 or SLC15A2. Closed in the default model.
- H+ [extracellular] + Leucyl-Seryl-Tryptophan [extracellular] => H+ [cytosol] + Leucyl-Seryl-Tryptophan [cytosol]. Transport of LeuSerTrp, Extracellular, encoded by SLC15A1 or SLC15A2. Closed in the default model.
- H+ [extracellular] + Leucyl-Tryptophan [extracellular] => H+ [cytosol] + Leucyl-Tryptophan [cytosol]. Transport of LeuTrp, Extracellular, encoded by SLC15A1 or SLC15A2. Closed in the default model.
- H+ [extracellular] + Leucyl-Tryptophanyl-Arginine [extracellular] => H+ [cytosol] + Leucyl-Tryptophanyl-Arginine [cytosol]. Transport of LeuTrpArg, Extracellular, encoded by SLC15A1 or SLC15A2. Closed in the default model.
- H+ [extracellular] + Leucyl-Tyrosyl-Tyrosine [extracellular] => H+ [cytosol] + Leucyl-Tyrosyl-Tyrosine [cytosol]. Transport of Leutyrtyr, Extracellular, encoded by SLC15A1 or SLC15A2. Closed in the default model.
- H+ [extracellular] + Leucyl-Valine [extracellular] => H+ [cytosol] + Leucyl-Valine [cytosol]. Transport of LeuVal, Extracellular, encoded by SLC15A1 or SLC15A2. Closed in the default model.
- H+ [extracellular] + Lysyl-Arginyl-Leucine [extracellular] => H+ [cytosol] + Lysyl-Arginyl-Leucine [cytosol]. Transport of LysArgLeu, Extracellular, encoded by SLC15A1 or SLC15A2. Closed in the default model.
- H+ [extracellular] + Lysyl-Cysteinyl-Histidine [extracellular] => H+ [cytosol] + Lysyl-Cysteinyl-Histidine [cytosol]. Transport of LysCysHis, Extracellular, encoded by SLC15A1 or SLC15A2. Closed in the default model.
- H+ [extracellular] + Lysyl-Glutaminyl-Phenylalanine [extracellular] => H+ [cytosol] + Lysyl-Glutaminyl-Phenylalanine [cytosol]. Transport of LysGlnPhe, Extracellular, encoded by SLC15A1 or SLC15A2. Closed in the default model.
- H+ [extracellular] + Lysyl-Glutamyl-Glutamate [extracellular] => H+ [cytosol] + Lysyl-Glutamyl-Glutamate [cytosol]. Transport of LysGluGlu, Extracellular, encoded by SLC15A1 or SLC15A2. Closed in the default model.
- H+ [extracellular] + Lysyl-Lysyl-Lysine [extracellular] => H+ [cytosol] + Lysyl-Lysyl-Lysine [cytosol]. Transport of LysLysLys, Extracellular, encoded by SLC15A1 or SLC15A2. Closed in the default model.
- H+ [extracellular] + Lysyl-Phenylalanyl-Isoleucine [extracellular] => H+ [cytosol] + Lysyl-Phenylalanyl-Isoleucine [cytosol]. Transport of LysPheIle, Extracellular, encoded by SLC15A1 or SLC15A2. Closed in the default model.
- H+ [extracellular] + Lysyl-Tryptophanyl-Arginine [extracellular] => H+ [cytosol] + Lysyl-Tryptophanyl-Arginine [cytosol]. Transport of LysTrpArg, Extracellular, encoded by SLC15A1 or SLC15A2. Closed in the default model.
- H+ [extracellular] + Lysyl-Tyrosyl-Isoleucine [extracellular] => H+ [cytosol] + Lysyl-Tyrosyl-Isoleucine [cytosol]. Transport of LystyrIle, Extracellular, encoded by SLC15A1 or SLC15A2. Closed in the default model.
- H+ [extracellular] + Lysyl-Valyl-Phenylalanine [extracellular] => H+ [cytosol] + Lysyl-Valyl-Phenylalanine [cytosol]. Transport of LysValPhe, Extracellular, encoded by SLC15A1 or SLC15A2. Closed in the default model.
- H+ [extracellular] + Lysyl-Valyl-Tryptophan [extracellular] => H+ [cytosol] + Lysyl-Valyl-Tryptophan [cytosol]. Transport of LysValTrp, Extracellular, encoded by SLC15A1 or SLC15A2. Closed in the default model.
- H+ [extracellular] + Methionyl-Arginyl-Leucine [extracellular] => H+ [cytosol] + Methionyl-Arginyl-Leucine [cytosol]. Transport of MetArgLeu, Extracellular, encoded by SLC15A1 or SLC15A2. Closed in the default model.
- H+ [extracellular] + Methionyl-Asparaginyl-Tyrosine [extracellular] => H+ [cytosol] + Methionyl-Asparaginyl-Tyrosine [cytosol]. Transport of MetAsntyr, Extracellular, encoded by SLC15A1 or SLC15A2. Closed in the default model.
- H+ [extracellular] + Methionyl-Glutaminyl-Tyrosine [extracellular] => H+ [cytosol] + Methionyl-Glutaminyl-Tyrosine [cytosol]. Transport of MetGlntyr, Extracellular, encoded by SLC15A1 or SLC15A2. Closed in the default model.
- H+ [extracellular] + Methionyl-Glycyl-Arginine [extracellular] => H+ [cytosol] + Methionyl-Glycyl-Arginine [cytosol]. Transport of MetGlyArg, Extracellular, encoded by SLC15A1 or SLC15A2. Closed in the default model.
- H+ [extracellular] + Methionyl-Histidyl-Lysine [extracellular] => H+ [cytosol] + Methionyl-Histidyl-Lysine [cytosol]. Transport of MetHisLys, Extracellular, encoded by SLC15A1 or SLC15A2. Closed in the default model.
- H+ [extracellular] + Methionyl-Methionyl-Isoleucine [extracellular] => H+ [cytosol] + Methionyl-Methionyl-Isoleucine [cytosol]. Transport of MetMetIle, Extracellular, encoded by SLC15A1 or SLC15A2. Closed in the default model.
- H+ [extracellular] + Methionyl-Phenylalanyl-Arginine [extracellular] => H+ [cytosol] + Methionyl-Phenylalanyl-Arginine [cytosol]. Transport of MetPheArg, Extracellular, encoded by SLC15A1 or SLC15A2. Closed in the default model.
- H+ [extracellular] + Methionyl-Tryptophanyl-Phenylalanine [extracellular] => H+ [cytosol] + Methionyl-Tryptophanyl-Phenylalanine [cytosol]. Transport of MetTrpPhe, Extracellular, encoded by SLC15A1 or SLC15A2. Closed in the default model.
- H+ [extracellular] + Phenylalanyl-Asparaginyl-Methionine [extracellular] => H+ [cytosol] + Phenylalanyl-Asparaginyl-Methionine [cytosol]. Transport of PheAsnMet, Extracellular, encoded by SLC15A1 or SLC15A2. Closed in the default model.
- H+ [extracellular] + Phenylalanyl-Aspartate [extracellular] => H+ [cytosol] + Phenylalanyl-Aspartate [cytosol]. Transport of PheAsp, Extracellular, encoded by SLC15A1 or SLC15A2. Closed in the default model.
- H+ [extracellular] + Phenylalanyl-Glutaminyl-Phenylalanine [extracellular] => H+ [cytosol] + Phenylalanyl-Glutaminyl-Phenylalanine [cytosol]. Transport of PheGlnPhe, Extracellular, encoded by SLC15A1 or SLC15A2. Closed in the default model.
- H+ [extracellular] + Phenylalanyl-Leucine [extracellular] => H+ [cytosol] + Phenylalanyl-Leucine [cytosol]. Transport of PheLeu, Extracellular, encoded by SLC15A1 or SLC15A2. Closed in the default model.
- H+ [extracellular] + Phenylalanyl-Leucyl-Aspartate [extracellular] => H+ [cytosol] + Phenylalanyl-Leucyl-Aspartate [cytosol]. Transport of PheLeuAsp, Extracellular, encoded by SLC15A1 or SLC15A2. Closed in the default model.
- H+ [extracellular] + Phenylalanyl-Leucyl-Histidine [extracellular] => H+ [cytosol] + Phenylalanyl-Leucyl-Histidine [cytosol]. Transport of PheLeuHis, Extracellular, encoded by SLC15A1 or SLC15A2. Closed in the default model.
- H+ [extracellular] + Phenylalanyl-Lysyl-Alanine [extracellular] => H+ [cytosol] + Phenylalanyl-Lysyl-Alanine [cytosol]. Transport of PheLysAla, Extracellular, encoded by SLC15A1 or SLC15A2. Closed in the default model.
- H+ [extracellular] + Phenylalanyl-Lysyl-Proline [extracellular] => H+ [cytosol] + Phenylalanyl-Lysyl-Proline [cytosol]. Transport of PheLysPro, Extracellular, encoded by SLC15A1 or SLC15A2. Closed in the default model.
- H+ [extracellular] + Phenylalanyl-Phenylalanine [extracellular] => H+ [cytosol] + Phenylalanyl-Phenylalanine [cytosol]. Transport of PhePhe, Extracellular, encoded by SLC15A1 or SLC15A2. Closed in the default model.
- H+ [extracellular] + Phenylalanyl-Phenylalaninyl-Asparagine [extracellular] => H+ [cytosol] + Phenylalanyl-Phenylalaninyl-Asparagine [cytosol]. Transport of PhePheAsn, Extracellular, encoded by SLC15A1 or SLC15A2. Closed in the default model.
- H+ [extracellular] + Phenylalanyl-Phenylalaninyl-Threonine [extracellular] => H+ [cytosol] + Phenylalanyl-Phenylalaninyl-Threonine [cytosol]. Transport of PhePheThr, Extracellular, encoded by SLC15A1 or SLC15A2. Closed in the default model.
- H+ [extracellular] + Phenylalanyl-Prolyl-Arginine [extracellular] => H+ [cytosol] + Phenylalanyl-Prolyl-Arginine [cytosol]. Transport of PheProArg, Extracellular, encoded by SLC15A1 or SLC15A2. Closed in the default model.
- H+ [extracellular] + Phenylalanyl-Seryl-Tryptophan [extracellular] => H+ [cytosol] + Phenylalanyl-Seryl-Tryptophan [cytosol]. Transport of PheSerTrp, Extracellular, encoded by SLC15A1 or SLC15A2. Closed in the default model.
- H+ [extracellular] + Phenylalanyl-Threonyl-Lysine [extracellular] => H+ [cytosol] + Phenylalanyl-Threonyl-Lysine [cytosol]. Transport of PheThrLys, Extracellular, encoded by SLC15A1 or SLC15A2. Closed in the default model.
- H+ [extracellular] + Phenylalanyl-Tryptophanyl-Leucine [extracellular] => H+ [cytosol] + Phenylalanyl-Tryptophanyl-Leucine [cytosol]. Transport of PheTrpLeu, Extracellular, encoded by SLC15A1 or SLC15A2. Closed in the default model.
- H+ [extracellular] + Phenylalanyl-Tyrosine [extracellular] => H+ [cytosol] + Phenylalanyl-Tyrosine [cytosol]. Transport of Phetyr, Extracellular, encoded by SLC15A1 or SLC15A2. Closed in the default model.
- H+ [extracellular] + Phenylalanyl-Tyrosinyl-Glutamine [extracellular] => H+ [cytosol] + Phenylalanyl-Tyrosinyl-Glutamine [cytosol]. Transport of PhetyrGln, Extracellular, encoded by SLC15A1 or SLC15A2. Closed in the default model.
- H+ [extracellular] + Phenylalanyl-Tyrosinyl-Lysine [extracellular] => H+ [cytosol] + Phenylalanyl-Tyrosinyl-Lysine [cytosol]. Transport of PhetyrLys, Extracellular, encoded by SLC15A1 or SLC15A2. Closed in the default model.
- H+ [extracellular] + Prolyl-Arginyl-Aspartate [extracellular] => H+ [cytosol] + Prolyl-Arginyl-Aspartate [cytosol]. Transport of ProArgAsp, Extracellular, encoded by SLC15A1 or SLC15A2. Closed in the default model.
- H+ [extracellular] + Prolyl-Arginyl-Cysteine [extracellular] => H+ [cytosol] + Prolyl-Arginyl-Cysteine [cytosol]. Transport of ProArgCys, Extracellular, encoded by SLC15A1 or SLC15A2. Closed in the default model.
- H+ [extracellular] + Prolyl-Asparaginyl-Cysteine [extracellular] => H+ [cytosol] + Prolyl-Asparaginyl-Cysteine [cytosol]. Transport of ProAsnCys, Extracellular, encoded by SLC15A1 or SLC15A2. Closed in the default model.
- H+ [extracellular] + Prolyl-Cysteine [extracellular] => H+ [cytosol] + Prolyl-Cysteine [cytosol]. Transport of ProCys, Extracellular, encoded by SLC15A1 or SLC15A2. Closed in the default model.
- H+ [extracellular] + Prolyl-Glutaminyl-Proline [extracellular] => H+ [cytosol] + Prolyl-Glutaminyl-Proline [cytosol]. Transport of ProGlnPro, Extracellular, encoded by SLC15A1 or SLC15A2. Closed in the default model.
- H+ [extracellular] + Prolyl-Glutamatsyl-Lysine [extracellular] => H+ [cytosol] + Prolyl-Glutamatsyl-Lysine [cytosol]. Transport of ProGluLys, Extracellular, encoded by SLC15A1 or SLC15A2. Closed in the default model.
- H+ [extracellular] + Prolyl-Histidine [extracellular] => H+ [cytosol] + Prolyl-Histidine [cytosol]. Transport of ProHis, Extracellular, encoded by SLC15A1 or SLC15A2. Closed in the default model.
- H+ [extracellular] + Prolyl-Histidyl-Tyrosine [extracellular] => H+ [cytosol] + Prolyl-Histidyl-Tyrosine [cytosol]. Transport of ProHistyr, Extracellular, encoded by SLC15A1 or SLC15A2. Closed in the default model.
- H+ [extracellular] + Prolyl-Leucyl-Arginine [extracellular] => H+ [cytosol] + Prolyl-Leucyl-Arginine [cytosol]. Transport of ProLeuArg, Extracellular, encoded by SLC15A1 or SLC15A2. Closed in the default model.
- H+ [extracellular] + Prolyl-Lysyl-Proline [extracellular] => H+ [cytosol] + Prolyl-Lysyl-Proline [cytosol]. Transport of ProLysPro, Extracellular, encoded by SLC15A1 or SLC15A2. Closed in the default model.
- H+ [extracellular] + Prolyl-Phenylalanine [extracellular] => H+ [cytosol] + Prolyl-Phenylalanine [cytosol]. Transport of ProPhe, Extracellular, encoded by SLC15A1 or SLC15A2. Closed in the default model.
- H+ [extracellular] + Prolyl-Prolyl-Arginine [extracellular] => H+ [cytosol] + Prolyl-Prolyl-Arginine [cytosol]. Transport of ProProArg, Extracellular, encoded by SLC15A1 or SLC15A2. Closed in the default model.
- H+ [extracellular] + Prolyl-Prolyl-Proline [extracellular] => H+ [cytosol] + Prolyl-Prolyl-Proline [cytosol]. Transport of ProProPro, Extracellular, encoded by SLC15A1 or SLC15A2. Closed in the default model.
- H+ [extracellular] + Prolyl-Tryptophanyl-Lysine [extracellular] => H+ [cytosol] + Prolyl-Tryptophanyl-Lysine [cytosol]. Transport of ProTrpLys, Extracellular, encoded by SLC15A1 or SLC15A2. Closed in the default model.
- H+ [extracellular] + Prolyl-Tryptophanyl-Threonine [extracellular] => H+ [cytosol] + Prolyl-Tryptophanyl-Threonine [cytosol]. Transport of ProTrpThr, Extracellular, encoded by SLC15A1 or SLC15A2. Closed in the default model.
- H+ [extracellular] + Prolyl-Valyl-Glutamine [extracellular] => H+ [cytosol] + Prolyl-Valyl-Glutamine [cytosol]. Transport of ProValGln, Extracellular, encoded by SLC15A1 or SLC15A2. Closed in the default model.
- H+ [extracellular] + Seryl-Arginyl-Alanine [extracellular] => H+ [cytosol] + Seryl-Arginyl-Alanine [cytosol]. Transport of SerArgAla, Extracellular, encoded by SLC15A1 or SLC15A2. Closed in the default model.
- H+ [extracellular] + Seryl-Arginyl-Tryptophan [extracellular] => H+ [cytosol] + Seryl-Arginyl-Tryptophan [cytosol]. Transport of SerArgTrp, Extracellular, encoded by SLC15A1 or SLC15A2. Closed in the default model.
- H+ [extracellular] + Seryl-Cysteinyl-Arginine [extracellular] => H+ [cytosol] + Seryl-Cysteinyl-Arginine [cytosol]. Transport of SerCysArg, Extracellular, encoded by SLC15A1 or SLC15A2. Closed in the default model.
- H+ [extracellular] + Seryl-Glycyl-Glutamate [extracellular] => H+ [cytosol] + Seryl-Glycyl-Glutamate [cytosol]. Transport of SerGlyGlu, Extracellular, encoded by SLC15A1 or SLC15A2. Closed in the default model.
- H+ [extracellular] + Seryl-Lysyl-Histidine [extracellular] => H+ [cytosol] + Seryl-Lysyl-Histidine [cytosol]. Transport of SerLysHis, Extracellular, encoded by SLC15A1 or SLC15A2. Closed in the default model.
- H+ [extracellular] + Seryl-Phenylalanyl-Lysine [extracellular] => H+ [cytosol] + Seryl-Phenylalanyl-Lysine [cytosol]. Transport of SerPheLys, Extracellular, encoded by SLC15A1 or SLC15A2. Closed in the default model.
- H+ [extracellular] + Seryl-Tryptophanyl-Histidine [extracellular] => H+ [cytosol] + Seryl-Tryptophanyl-Histidine [cytosol]. Transport of SerTrpHis, Extracellular, encoded by SLC15A1 or SLC15A2. Closed in the default model.
- H+ [extracellular] + Threonyl-Arginyl-Tyrosine [extracellular] => H+ [cytosol] + Threonyl-Arginyl-Tyrosine [cytosol]. Transport of ThrArgtyr, Extracellular, encoded by SLC15A1 or SLC15A2. Closed in the default model.
- H+ [extracellular] + Threonyl-Asparaginyl-Tyrosine [extracellular] => H+ [cytosol] + Threonyl-Asparaginyl-Tyrosine [cytosol]. Transport of ThrAsntyr, Extracellular, encoded by SLC15A1 or SLC15A2. Closed in the default model.
- H+ [extracellular] + Threonyl-Glutaminyl-Glutamate [extracellular] => H+ [cytosol] + Threonyl-Glutaminyl-Glutamate [cytosol]. Transport of ThrGlnGlu, Extracellular, encoded by SLC15A1 or SLC15A2. Closed in the default model.
- H+ [extracellular] + Threonyl-Glutaminyl-Tyrosine [extracellular] => H+ [cytosol] + Threonyl-Glutaminyl-Tyrosine [cytosol]. Transport of ThrGlntyr, Extracellular, encoded by SLC15A1 or SLC15A2. Closed in the default model.
- H+ [extracellular] + Threonyl-Histidinyl-Histidine [extracellular] => H+ [cytosol] + Threonyl-Histidinyl-Histidine [cytosol]. Transport of ThrHisHis, Extracellular, encoded by SLC15A1 or SLC15A2. Closed in the default model.
- H+ [extracellular] + Threonyl-Isoleucyl-Arginine [extracellular] => H+ [cytosol] + Threonyl-Isoleucyl-Arginine [cytosol]. Transport of ThrIleArg, Extracellular, encoded by SLC15A1 or SLC15A2. Closed in the default model.
- H+ [extracellular] + Threonyl-Methionyl-Arginine [extracellular] => H+ [cytosol] + Threonyl-Methionyl-Arginine [cytosol]. Transport of ThrMetArg, Extracellular, encoded by SLC15A1 or SLC15A2. Closed in the default model.
- H+ [extracellular] + Threonyl-Phenylalanyl-Arginine [extracellular] => H+ [cytosol] + Threonyl-Phenylalanyl-Arginine [cytosol]. Transport of ThrPheArg, Extracellular, encoded by SLC15A1 or SLC15A2. Closed in the default model.
- H+ [extracellular] + Threonyl-Seryl-Arginine [extracellular] => H+ [cytosol] + Threonyl-Seryl-Arginine [cytosol]. Transport of ThrSerArg, Extracellular, encoded by SLC15A1 or SLC15A2. Closed in the default model.
- H+ [extracellular] + Threonyl-Threonyl-Arginine [extracellular] => H+ [cytosol] + Threonyl-Threonyl-Arginine [cytosol]. Transport of ThrThrArg, Extracellular, encoded by SLC15A1 or SLC15A2. Closed in the default model.
- H+ [extracellular] + Threonyl-Tyrosyl-Methionine [extracellular] => H+ [cytosol] + Threonyl-Tyrosyl-Methionine [cytosol]. Transport of ThrtyrMet, Extracellular, encoded by SLC15A1 or SLC15A2. Closed in the default model.
- H+ [extracellular] + Tryptophanyl-Alanyl-Proline [extracellular] => H+ [cytosol] + Tryptophanyl-Alanyl-Proline [cytosol]. Transport of TrpAlaPro, Extracellular, encoded by SLC15A1 or SLC15A2. Closed in the default model.
- H+ [extracellular] + Tryptophanyl-Arginyl-Alanine [extracellular] => H+ [cytosol] + Tryptophanyl-Arginyl-Alanine [cytosol]. Transport of TrpArgAla, Extracellular, encoded by SLC15A1 or SLC15A2. Closed in the default model.
- H+ [extracellular] + Tryptophanyl-Aspartyl-Aspartate [extracellular] => H+ [cytosol] + Tryptophanyl-Aspartyl-Aspartate [cytosol]. Transport of TrpAspAsp, Extracellular, encoded by SLC15A1 or SLC15A2. Closed in the default model.
- H+ [extracellular] + Tryptophanyl-Glutaminyl-Glutamine [extracellular] => H+ [cytosol] + Tryptophanyl-Glutaminyl-Glutamine [cytosol]. Transport of TrpGlnGln, Extracellular, encoded by SLC15A1 or SLC15A2. Closed in the default model.
- H+ [extracellular] + Tryptophanyl-Glutamyl-Glycine [extracellular] => H+ [cytosol] + Tryptophanyl-Glutamyl-Glycine [cytosol]. Transport of TrpGluGly, Extracellular, encoded by SLC15A1 or SLC15A2. Closed in the default model.
- H+ [extracellular] + Tryptophanyl-Glutamyl-Leucine [extracellular] => H+ [cytosol] + Tryptophanyl-Glutamyl-Leucine [cytosol]. Transport of TrpGluLeu, Extracellular, encoded by SLC15A1 or SLC15A2. Closed in the default model.
- H+ [extracellular] + Tryptophanyl-Glutamyl-Proline [extracellular] => H+ [cytosol] + Tryptophanyl-Glutamyl-Proline [cytosol]. Transport of TrpGluPro, Extracellular, encoded by SLC15A1 or SLC15A2. Closed in the default model.
- H+ [extracellular] + Tryptophanyl-Glutamyl-Tyrosine [extracellular] => H+ [cytosol] + Tryptophanyl-Glutamyl-Tyrosine [cytosol]. Transport of TrpGlutyr, Extracellular, encoded by SLC15A1 or SLC15A2. Closed in the default model.
- H+ [extracellular] + Tryptophanyl-Glycyl-Leucine [extracellular] => H+ [cytosol] + Tryptophanyl-Glycyl-Leucine [cytosol]. Transport of TrpGlyLeu, Extracellular, encoded by SLC15A1 or SLC15A2. Closed in the default model.
- H+ [extracellular] + Tryptophanyl-Glycyl-Phenylalanine [extracellular] => H+ [cytosol] + Tryptophanyl-Glycyl-Phenylalanine [cytosol]. Transport of TrpGlyPhe, Extracellular, encoded by SLC15A1 or SLC15A2. Closed in the default model.
- H+ [extracellular] + Tryptophanyl-Glycyl-Valine [extracellular] => H+ [cytosol] + Tryptophanyl-Glycyl-Valine [cytosol]. Transport of TrpGlyVal, Extracellular, encoded by SLC15A1 or SLC15A2. Closed in the default model.
- H+ [extracellular] + Tryptophanyl-Histidyl-Methionine [extracellular] => H+ [cytosol] + Tryptophanyl-Histidyl-Methionine [cytosol]. Transport of TrpHisMet, Extracellular, encoded by SLC15A1 or SLC15A2. Closed in the default model.
- H+ [extracellular] + Tryptophanyl-Isoleucyl-Lysine [extracellular] => H+ [cytosol] + Tryptophanyl-Isoleucyl-Lysine [cytosol]. Transport of TrpIleLys, Extracellular, encoded by SLC15A1 or SLC15A2. Closed in the default model.
- H+ [extracellular] + Tryptophanyl-Isoleucyl-Tryptophan [extracellular] => H+ [cytosol] + Tryptophanyl-Isoleucyl-Tryptophan [cytosol]. Transport of TrpIleTrp, Extracellular, encoded by SLC15A1 or SLC15A2. Closed in the default model.
- H+ [extracellular] + Tryptophanyl-Leucyl-Valine [extracellular] => H+ [cytosol] + Tryptophanyl-Leucyl-Valine [cytosol]. Transport of TrpLeuVal, Extracellular, encoded by SLC15A1 or SLC15A2. Closed in the default model.
- H+ [extracellular] + Tryptophanyl-Lysine [extracellular] => H+ [cytosol] + Tryptophanyl-Lysine [cytosol]. Transport of TrpLys, Extracellular, encoded by SLC15A1 or SLC15A2. Closed in the default model.
- H+ [extracellular] + Tryptophanyl-Methionyl-Arginine [extracellular] => H+ [cytosol] + Tryptophanyl-Methionyl-Arginine [cytosol]. Transport of TrpMetArg, Extracellular, encoded by SLC15A1 or SLC15A2. Closed in the default model.
- H+ [extracellular] + Tryptophanyl-Methionyl-Valine [extracellular] => H+ [cytosol] + Tryptophanyl-Methionyl-Valine [cytosol]. Transport of TrpMetVal, Extracellular, encoded by SLC15A1 or SLC15A2. Closed in the default model.
- H+ [extracellular] + Tryptophanyl-Phenylalanine [extracellular] => H+ [cytosol] + Tryptophanyl-Phenylalanine [cytosol]. Transport of TrpPhe, Extracellular, encoded by SLC15A1 or SLC15A2. Closed in the default model.
- H+ [extracellular] + Tryptophanyl-Prolyl-Glycine [extracellular] => H+ [cytosol] + Tryptophanyl-Prolyl-Glycine [cytosol]. Transport of TrpProGly, Extracellular, encoded by SLC15A1 or SLC15A2. Closed in the default model.
- H+ [extracellular] + Tryptophanyl-Prolyl-Leucine [extracellular] => H+ [cytosol] + Tryptophanyl-Prolyl-Leucine [cytosol]. Transport of TrpProLeu, Extracellular, encoded by SLC15A1 or SLC15A2. Closed in the default model.
- H+ [extracellular] + Tryptophanyl-Prolyl-Valine [extracellular] => H+ [cytosol] + Tryptophanyl-Prolyl-Valine [cytosol]. Transport of TrpProVal, Extracellular, encoded by SLC15A1 or SLC15A2. Closed in the default model.
- H+ [extracellular] + Tryptophanyl-Seryl-Tyrosine [extracellular] => H+ [cytosol] + Tryptophanyl-Seryl-Tyrosine [cytosol]. Transport of TrpSertyr, Extracellular, encoded by SLC15A1 or SLC15A2. Closed in the default model.
- H+ [extracellular] + Tryptophanyl-Threonyl-Glutamate [extracellular] => H+ [cytosol] + Tryptophanyl-Threonyl-Glutamate [cytosol]. Transport of TrpThrGlu, Extracellular, encoded by SLC15A1 or SLC15A2. Closed in the default model.
- H+ [extracellular] + Tryptophanyl-Threonyl-Isoleucine [extracellular] => H+ [cytosol] + Tryptophanyl-Threonyl-Isoleucine [cytosol]. Transport of TrpThrIle, Extracellular, encoded by SLC15A1 or SLC15A2. Closed in the default model.
- H+ [extracellular] + Tryptophanyl-Threonyl-Tyrosine [extracellular] => H+ [cytosol] + Tryptophanyl-Threonyl-Tyrosine [cytosol]. Transport of TrpThrtyr, Extracellular, encoded by SLC15A1 or SLC15A2. Closed in the default model.
- H+ [extracellular] + Tryptophanyl-Tyrosyl-Glutamine [extracellular] => H+ [cytosol] + Tryptophanyl-Tyrosyl-Glutamine [cytosol]. Transport of TrptyrGln, Extracellular, encoded by SLC15A1 or SLC15A2. Closed in the default model.
- H+ [extracellular] + Tryptophanyl-Tyrosyl-Tyrosine [extracellular] => H+ [cytosol] + Tryptophanyl-Tyrosyl-Tyrosine [cytosol]. Transport of Trptyrtyr, Extracellular, encoded by SLC15A1 or SLC15A2. Closed in the default model.
- H+ [extracellular] + Tryptophanyl-Valyl-Aspartate [extracellular] => H+ [cytosol] + Tryptophanyl-Valyl-Aspartate [cytosol]. Transport of TrpValAsp, Extracellular, encoded by SLC15A1 or SLC15A2. Closed in the default model.
- H+ [extracellular] + Tyrosyl-Alanine [extracellular] => H+ [cytosol] + Tyrosyl-Alanine [cytosol]. Transport of TyrAla, Extracellular, encoded by SLC15A1 or SLC15A2. Closed in the default model.
- H+ [extracellular] + Tyrosyl-Alaninyl-Phenylalanine [extracellular] => H+ [cytosol] + Tyrosyl-Alaninyl-Phenylalanine [cytosol]. Transport of TyrAlaPhe, Extracellular, encoded by SLC15A1 or SLC15A2. Closed in the default model.
- H+ [extracellular] + Tyrosyl-Arginyl-Glutamate [extracellular] => H+ [cytosol] + Tyrosyl-Arginyl-Glutamate [cytosol]. Transport of TyrArgGlu, Extracellular, encoded by SLC15A1 or SLC15A2. Closed in the default model.
- H+ [extracellular] + Tyrosyl-Arginyl-Serine [extracellular] => H+ [cytosol] + Tyrosyl-Arginyl-Serine [cytosol]. Transport of TyrArgSer, Extracellular, encoded by SLC15A1 or SLC15A2. Closed in the default model.
- H+ [extracellular] + Tyrosyl-Aspartyl-Arginine [extracellular] => H+ [cytosol] + Tyrosyl-Aspartyl-Arginine [cytosol]. Transport of TyrAspArg, Extracellular, encoded by SLC15A1 or SLC15A2. Closed in the default model.
- H+ [extracellular] + Tyrosyl-Cysteinyl-Glycine [extracellular] => H+ [cytosol] + Tyrosyl-Cysteinyl-Glycine [cytosol]. Transport of TyrCysGly, Extracellular, encoded by SLC15A1 or SLC15A2. Closed in the default model.
- H+ [extracellular] + Tyrosyl-Cysteinyl-Threonine [extracellular] => H+ [cytosol] + Tyrosyl-Cysteinyl-Threonine [cytosol]. Transport of TyrCysThr, Extracellular, encoded by SLC15A1 or SLC15A2. Closed in the default model.
- H+ [extracellular] + Tyrosyl-Glutamate [extracellular] => H+ [cytosol] + Tyrosyl-Glutamate [cytosol]. Transport of TyrGlu, Extracellular, encoded by SLC15A1 or SLC15A2. Closed in the default model.
- H+ [extracellular] + Tyrosyl-Leucyl-Arginine [extracellular] => H+ [cytosol] + Tyrosyl-Leucyl-Arginine [cytosol]. Transport of TyrLeuArg, Extracellular, encoded by SLC15A1 or SLC15A2. Closed in the default model.
- H+ [extracellular] + Tyrosyl-Phenylalanyl-Tyrosine [extracellular] => H+ [cytosol] + Tyrosyl-Phenylalanyl-Tyrosine [cytosol]. Transport of TyrPhetyr, Extracellular, encoded by SLC15A1 or SLC15A2. Closed in the default model.
- H+ [extracellular] + Tyrosyl-Threonine [extracellular] => H+ [cytosol] + Tyrosyl-Threonine [cytosol]. Transport of TyrThr, Extracellular, encoded by SLC15A1 or SLC15A2. Closed in the default model.
- H+ [extracellular] + Tyrosyl-Tryptophanyl-Phenylalanine [extracellular] => H+ [cytosol] + Tyrosyl-Tryptophanyl-Phenylalanine [cytosol]. Transport of TyrTrpPhe, Extracellular, encoded by SLC15A1 or SLC15A2. Closed in the default model.
- H+ [extracellular] + Tyrosyl-Tyrosine [extracellular] => H+ [cytosol] + Tyrosyl-Tyrosine [cytosol]. Transport of Tyrtyr, Extracellular, encoded by SLC15A1 or SLC15A2. Closed in the default model.
- H+ [extracellular] + Tyrosyl-Valyl-Methionine [extracellular] => H+ [cytosol] + Tyrosyl-Valyl-Methionine [cytosol]. Transport of TyrValMet, Extracellular, encoded by SLC15A1 or SLC15A2. Closed in the default model.
- H+ [extracellular] + Valyl-Arginyl-Glycine [extracellular] => H+ [cytosol] + Valyl-Arginyl-Glycine [cytosol]. Transport of ValArgGly, Extracellular, encoded by SLC15A1 or SLC15A2. Closed in the default model.
- H+ [extracellular] + Valyl-Histidyl-Asparagine [extracellular] => H+ [cytosol] + Valyl-Histidyl-Asparagine [cytosol]. Transport of ValHisAsn, Extracellular, encoded by SLC15A1 or SLC15A2. Closed in the default model.
- H+ [extracellular] + Valyl-Leucyl-Phenylalanine [extracellular] => H+ [cytosol] + Valyl-Leucyl-Phenylalanine [cytosol]. Transport of ValLeuPhe, Extracellular, encoded by SLC15A1 or SLC15A2. Closed in the default model.
- H+ [extracellular] + Valyl-Lysyl-Tyrosine [extracellular] => H+ [cytosol] + Valyl-Lysyl-Tyrosine [cytosol]. Transport of ValLystyr, Extracellular, encoded by SLC15A1 or SLC15A2. Closed in the default model.
- H+ [extracellular] + Valyl-Phenylalanyl-Arginine [extracellular] => H+ [cytosol] + Valyl-Phenylalanyl-Arginine [cytosol]. Transport of ValPheArg, Extracellular, encoded by SLC15A1 or SLC15A2. Closed in the default model.
- H+ [extracellular] + Valyl-Prolyl-Tryptophan [extracellular] => H+ [cytosol] + Valyl-Prolyl-Tryptophan [cytosol]. Transport of ValProTrp, Extracellular, encoded by SLC15A1 or SLC15A2. Closed in the default model.
- H+ [extracellular] + Valyl-Seryl-Arginine [extracellular] => H+ [cytosol] + Valyl-Seryl-Arginine [cytosol]. Transport of ValSerArg, Extracellular, encoded by SLC15A1 or SLC15A2. Closed in the default model.
- H+ [extracellular] + Valyl-Tryptophanyl-Phenylalanine [extracellular] => H+ [cytosol] + Valyl-Tryptophanyl-Phenylalanine [cytosol]. Transport of ValTrpPhe, Extracellular, encoded by SLC15A1 or SLC15A2. Closed in the default model.
- H+ [extracellular] + Valyl-Tryptophanyl-Valine [extracellular] => H+ [cytosol] + Valyl-Tryptophanyl-Valine [cytosol]. Transport of ValTrpVal, Extracellular, encoded by SLC15A1 or SLC15A2. Closed in the default model.
- H+ [extracellular] + Valyl-Valine [extracellular] => H+ [cytosol] + Valyl-Valine [cytosol]. Transport of ValVal, Extracellular, encoded by SLC15A1 or SLC15A2. Closed in the default model.
- H+ [extracellular] + Tryptophanyl-Glycyl-Aspartate [extracellular] => H+ [cytosol] + Tryptophanyl-Glycyl-Aspartate [cytosol]. Transport of TrpGlyAsp, Extracellular, encoded by SLC15A1 or SLC15A2. Closed in the default model.
- 1-Gamma-Linolenoyl-Cholesterol, Cholesterol-Ester (18:3, Delta 6, 9, 12) [extracellular] => 1-Gamma-Linolenoyl-Cholesterol, Cholesterol-Ester (18:3, Delta 6, 9, 12) [cytosol]. Transport of 1-Gamma-Linolenoyl-Cholesterol, Cholesterol-Ester (18:3, Delta 6, 9, 12), no gene assigned. Closed in the default model.
- 1-Gamma-Linolenoyl-Cholesterol, Cholesterol-Ester (18:3, Delta 6, 9, 12) [cytosol] => 1-Gamma-Linolenoyl-Cholesterol, Cholesterol-Ester (18:3, Delta 6, 9, 12) [lysosome]. Intracellular Transport of 1-Gamma-Linolenoyl-Cholesterol, Cholesterol-Ester (18:3, Delta 6, 9, 12), no gene assigned. Closed in the default model.
- 1-Linoleoyl-Cholesterol, Cholesterol-Ester (18:2, Delta 9, 12) [extracellular] => 1-Linoleoyl-Cholesterol, Cholesterol-Ester (18:2, Delta 9, 12) [cytosol]. Transport of 1-Gamma-Linolenoyl-Cholesterol, Cholesterol-Ester (18:2, Delta 9, 12), no gene assigned. Closed in the default model.
- 1-Linoleoyl-Cholesterol, Cholesterol-Ester (18:2, Delta 9, 12) [cytosol] => 1-Linoleoyl-Cholesterol, Cholesterol-Ester (18:2, Delta 9, 12) [lysosome]. Intracellular Transport of 1-Linoleoyl-Cholesterol, Cholesterol-Ester (18:2, Delta 9, 12), no gene assigned. Closed in the default model.
- 1-Vaccenoyl-Cholesterol, Cholesterol-Ester (18:1, Delta 11) [extracellular] => 1-Vaccenoyl-Cholesterol, Cholesterol-Ester (18:1, Delta 11) [cytosol]. Transport of 1-Vaccenoyl-Cholesterol, Cholesterol-Ester (18:1, Delta 11), no gene assigned. Closed in the default model.
- 1-Vaccenoyl-Cholesterol, Cholesterol-Ester (18:1, Delta 11) [cytosol] => 1-Vaccenoyl-Cholesterol, Cholesterol-Ester (18:1, Delta 11) [lysosome]. Intracellular Transport of 1-Vaccenoyl-Cholesterol, Cholesterol-Ester (18:1, Delta 11), no gene assigned. Closed in the default model.
- 1-Timnodnoyl-Cholesterol, Cholesterol-Ester (20:5, Delta 5,8,11,14,17) [extracellular] => 1-Timnodnoyl-Cholesterol, Cholesterol-Ester (20:5, Delta 5,8,11,14,17) [cytosol]. Transport of 1-Timnodnoyl-Cholesterol, Cholesterol-Ester (20:5, Delta 5, 8, 11, 14, 17), no gene assigned. Closed in the default model.
- 1-Timnodnoyl-Cholesterol, Cholesterol-Ester (20:5, Delta 5,8,11,14,17) [cytosol] => 1-Timnodnoyl-Cholesterol, Cholesterol-Ester (20:5, Delta 5,8,11,14,17) [lysosome]. Intracellular Transport of 1-Timnodnoyl-Cholesterol, Cholesterol-Ester (20:5, Delta 5, 8, 11, 14, 17), no gene assigned. Closed in the default model.
- Cholesteryl Arachidonate, Cholesterol-Ester (20:4, Delta 5,8,11,14) [extracellular] => Cholesteryl Arachidonate, Cholesterol-Ester (20:4, Delta 5,8,11,14) [cytosol]. Transport of Cholesteryl Arachidonate, Cholesterol-Ester (20:4, Delta 5, 8, 11, 14), no gene assigned. Closed in the default model.
- Cholesteryl Arachidonate, Cholesterol-Ester (20:4, Delta 5,8,11,14) [cytosol] => Cholesteryl Arachidonate, Cholesterol-Ester (20:4, Delta 5,8,11,14) [lysosome]. Intracellular Transport of Cholesteryl Arachidonate, Cholesterol-Ester (20:4, Delta 5, 8, 11, 14), no gene assigned. Closed in the default model.
- Cholesteryl Docosahexanoate, Cholesterol-Ester (22:6, Delta 4,7,10,13,16,19) [extracellular] => Cholesteryl Docosahexanoate, Cholesterol-Ester (22:6, Delta 4,7,10,13,16,19) [cytosol]. Transport of Cholesteryl Docosahexanoate, Cholesterol-Ester (22:6, Delta 4, 7, 10, 13, 16, 19), no gene assigned. Closed in the default model.
- Cholesteryl Docosahexanoate, Cholesterol-Ester (22:6, Delta 4,7,10,13,16,19) [cytosol] => Cholesteryl Docosahexanoate, Cholesterol-Ester (22:6, Delta 4,7,10,13,16,19) [lysosome]. Intracellular Transport of Cholesteryl Docosahexanoate, Cholesterol-Ester (22:6, Delta 4, 7, 10, 13, 16, 19), no gene assigned. Closed in the default model.
- 3-Hydroxy Butyryl Carnitine [extracellular] <=> 3-Hydroxy Butyryl Carnitine [cytosol]. Transport of 3-Hydroxy Butyryl Carnitine, no gene assigned.
- 3-Hydroxydodecanoylcarnitine [extracellular] <=> 3-Hydroxydodecanoylcarnitine [cytosol]. Transport of 3-Hydroxydodecanoylcarnitine, no gene assigned.
- 3-Hydroxydecanoylcarnitine [extracellular] <=> 3-Hydroxydecanoylcarnitine [cytosol]. Transport of 3-Hydroxydecanoylcarnitine, no gene assigned.
- 3-Hydroxyhexadecenoylcarnitine [extracellular] <=> 3-Hydroxyhexadecenoylcarnitine [cytosol]. Transport of 3-Hydroxyhexadecenoylcarnitine, no gene assigned.
- 3-Hydroxyhexadecanoylcarnitine [extracellular] <=> 3-Hydroxyhexadecanoylcarnitine [cytosol]. Transport of 3-Hydroxyhexadecanoylcarnitine, no gene assigned.
- 3-Hydroxy-Isovaleryl Carnitine [extracellular] <=> 3-Hydroxy-Isovaleryl Carnitine [cytosol]. Transport of 3-Hydroxy-Isovaleryl Carnitine, no gene assigned.
- 3-Hydroxyoctadecadienoylcarnitine [extracellular] <=> 3-Hydroxyoctadecadienoylcarnitine [cytosol]. Transport of 3-Hydroxyoctadecadienoylcarnitine, no gene assigned.
- 3-Hydroxyoctadecanoyl Carnitine [extracellular] <=> 3-Hydroxyoctadecanoyl Carnitine [cytosol]. Transport of 3-Hydroxyoctadecanoyl Carnitine, no gene assigned.
- 3-Hydroxy-Octadecenoyl Carnitine [extracellular] => 3-Hydroxy-Octadecenoyl Carnitine [cytosol]. Transport of 3-Hydroxy-Octadecenoyl Carnitine, no gene assigned. Closed in the default model.
- 3-Hydroxy-Tetradecanoyl Carnitine [extracellular] <=> 3-Hydroxy-Tetradecanoyl Carnitine [cytosol]. Transport of 3-Hydroxy-Tetradecanoyl Carnitine, no gene assigned.
- 3-Hydroxy Tetradecenoyl-7-Carnitine [extracellular] <=> 3-Hydroxy Tetradecenoyl-7-Carnitine [cytosol]. Transport of 3-Hydroxy Tetradecenoyl-7-Carnitine, no gene assigned.
- 3-Hydroxy Trans7,10-Hexadecadienoyl Carnitine [extracellular] <=> 3-Hydroxy Trans7,10-Hexadecadienoyl Carnitine [cytosol]. Transport of 3-Hydroxy Trans7, 10-Hexadecadienoyl Carnitine, no gene assigned.
- 3-Hydroxy Trans5,8Tetradecadienoyl Carnitine [extracellular] <=> 3-Hydroxy Trans5,8Tetradecadienoyl Carnitine [cytosol]. Transport of 3-Hydroxy Trans5, 8Tetradecadienoyl Carnitine, no gene assigned.
- Decenoyl Carnitine [extracellular] => Decenoyl Carnitine [cytosol]. Transport of Decenoyl Carnitine, no gene assigned. Closed in the default model.
- Decanoyl Carnitine [extracellular] <=> Decanoyl Carnitine [cytosol]. Transport of Decanoyl Carnitine, no gene assigned.
- Sebacoyl Carnitine [extracellular] <=> Sebacoyl Carnitine [cytosol]. Transport of Sebacoyl Carnitine, no gene assigned.
- Dodecanedioyl Carnitine [extracellular] <=> Dodecanedioyl Carnitine [cytosol]. Transport of Dodecanedioyl Carnitine, no gene assigned.
- Hexadecanedioic Acid Mono-L-Carnitine Ester [extracellular] <=> Hexadecanedioic Acid Mono-L-Carnitine Ester [cytosol]. Transport of Hexadecanedioic Acid Mono-L-Carnitine Ester, no gene assigned.
- Malonyl Carnitine [extracellular] <=> Malonyl Carnitine [cytosol]. Transport of Malonyl Carnitine, no gene assigned.
- Succinyl Carnitine [extracellular] <=> Succinyl Carnitine [cytosol]. Transport of Succinyl Carnitine, no gene assigned.
- Tiglyl Carnitine [extracellular] <=> Tiglyl Carnitine [cytosol]. Transport of Tiglyl Carnitine, no gene assigned.
- Glutaryl Carnitine [extracellular] <=> Glutaryl Carnitine [cytosol]. Transport of Glutaryl Carnitine, no gene assigned.
- Adipoyl Carnitine [extracellular] <=> Adipoyl Carnitine [cytosol]. Transport of Adipoyl Carnitine, no gene assigned.
- Octenoyl Carnitine [extracellular] => Octenoyl Carnitine [cytosol]. Transport of Octenoyl Carnitine, no gene assigned. Closed in the default model.